Path2Models BMID000000141732: Cyanoamino acid metabolism
Organism: Pasteurella multocida (strain HN06)
3 reactions and 2 genes.
The model assigns no subsystems; reactions are grouped by the KEGG pathway of their KEGG reaction, so a group may be only a fragment of its pathway. Arrows are two-way because the pipeline did not curate directions.

1. 5,10-Methylenetetrahydrofolate:glycine hydroxymethyltransferase (MNXR2619_i), EC 2.1.2.1
   (6R)-5,10-methylenetetrahydrofolate + H2O + glycine <=> L-serine + (6S)-5,6,7,8-tetrahydrofolate  (intracellular)
   Genes: PMCN06_1071

2. L-aspartate:ammonia ligase (AMP-forming) (MNXR844_i), EC 6.3.1.1, 6.3.5.4
   H(+) + diphosphate(3-) + AMP + L-asparagine zwitterion <=> NH4(+) + ATP + L-aspartate(1-)  (intracellular)
   Genes: PMCN06_1837

3. L-Asparagine amidohydrolase (MNXR842_i), EC 3.5.1.1, 3.5.1.38, 3.5.5.4
   NH4(+) + L-aspartate(1-) <=> L-asparagine zwitterion + H2O  (intracellular)
   Genes: PMCN06_1837